EMBL GEMs Parabacteroides johnsonii CL02T12C29: Pyruvate metabolism
Organism: Parabacteroides johnsonii CL02T12C29
7 reactions and 8 genes.
The model file names no subsystems; reactions are grouped by the subsystem or pathway that their identifiers have in BiGG, VMH, KEGG or MetaCyc, so a group may be only a fragment of its pathway.

1. Acetate kinase (ACKr), EC 2.7.2.15
   Acetate + ATP <=> Acetyl phosphate + ADP  (cytosol)
   Genes: WP_008156505.1

2. Phosphotransacetylase (PTAr), EC 2.3.1.8
   Acetyl-CoA + Phosphate <=> Acetyl phosphate + CoA  (cytosol)
   Genes: WP_008156503.1

3. Aldose reductase (acetol) (ALR3)
   Acetol + H+ + NADPH => (S)-Propane-1,2-diol + NADP+  (cytosol)

4. D-Lactaldehyde NAD+ oxidoreductase (glutathione-formylating) (LALDO)
   Reduced glutathione + D-Lactaldehyde + NAD+ <=> H+ + (R)-S-Lactoylglutathione + NADH  (cytosol)
   Genes: WP_008157081.1

5. D-lactate dehydrogenase (LDH_D), EC 1.1.1.28
   D-Lactate + NAD+ <=> H+ + NADH + Pyruvate  (cytosol)
   Genes: WP_008148291.1

6. Pyruvate formate lyase (PFL), EC 2.3.1.54
   CoA + Pyruvate => Acetyl-CoA + Formate  (cytosol)
   Genes: WP_008156812.1 or (WP_008156812.1 and WP_008156813.1)

7. Oxaloacetate decarboxylase (OAADC), EC 4.1.1.3
   H+ + Oxaloacetate => CO2 + Pyruvate  (cytosol)
   Genes: WP_008158244.1 or (WP_008150413.1 and WP_008158244.1)

Genes: WP_008156505.1, WP_008157081.1, WP_008148291.1, WP_008158244.1, WP_008150413.1, WP_008156812.1, WP_008156813.1, WP_008156503.1